Citrate cycle (TCA cycle) in Methanospirillum hungatei JF-1 (strain ATCC 27890 / DSM 864 / NBRC 100397 / JF-1)
Subsystem of Path2Models BMID000000140674, a genome-scale metabolic model of Methanospirillum hungatei JF-1 (strain ATCC 27890 / DSM 864 / NBRC 100397 / JF-1). It holds 22 reactions and 32 genes.
The model assigns no subsystems; reactions are grouped by the KEGG pathway of their KEGG reaction, so a group may be only a fragment of its pathway. Arrows are two-way because the pipeline did not curate directions.

1. citrate hydro-lyase (cis-aconitate-forming), EC 4.2.1.3, 4.2.1.4
   H2O + cis-aconitate(3-) ⇌ citrate  (intracellular)

2. acetyl-CoA:oxaloacetate C-acetyltransferase (thioester-hydrolysing), EC 2.3.3.1, 2.3.3.3, 4.1.3.7
   H2O + acetyl-CoA(4-) + oxaloacetate ⇌ H(+) + CoA + citrate  (intracellular)

3. oxalosuccinate carboxy-lyase (2-oxoglutarate-forming), EC 1.1.1.41, 1.1.1.42, 4.1.1.-
   H(+) + oxalatosuccinate(3-) ⇌ CO(2) + 2-oxoglutarate  (intracellular)

4. 2-oxoglutarate:ferredoxin oxidoreductase (decarboxylating), EC 1.2.7.3
   2 H(+) + CO(2) + 2 reduced ferredoxin + succinyl-CoA(5-) ⇌ CoA + 2 oxidized ferredoxin + 2-oxoglutarate  (intracellular)
   Genes: MHUN_RS00490 or MHUN_RS00495 or MHUN_RS00500 or MHUN_RS00505 or MHUN_RS15635 or MHUN_RS15640 or MHUN_RS13750

5. R00621, EC 1.2.4.2
   2 H(+) + 2-oxoglutarate + Thiamine diphosphate ⇌ CO(2) + 3-Carboxy-1-hydroxypropyl-ThPP  (intracellular)
   Genes: MHUN_RS00490 or MHUN_RS00495 or MHUN_RS00500 or MHUN_RS00505 or MHUN_RS13750 or MHUN_RS15635 or MHUN_RS15640

6. R03316, EC 1.2.4.2
   [Dihydrolipoyllysine-residue succinyltransferase] S-succinyldihydrolipoyllysine + Thiamine diphosphate ⇌ 3-Carboxy-1-hydroxypropyl-ThPP + Enzyme N6-(lipoyl)lysine  (intracellular)
   Genes: MHUN_RS00490 or MHUN_RS00495 or MHUN_RS00500 or MHUN_RS00505 or MHUN_RS13750 or MHUN_RS15635 or MHUN_RS15640

7. enzyme N6-(dihydrolipoyl)lysine:NAD+ oxidoreductase, EC 1.8.1.4
   H(+) + NADH(2-) + Enzyme N6-(lipoyl)lysine ⇌ dihydrolipoylprotein + NAD(+)  (intracellular)
   Genes: MHUN_RS13750 or MHUN_RS00490 or MHUN_RS00495 or MHUN_RS00500 or MHUN_RS00505 or MHUN_RS15635 or MHUN_RS15640 or MHUN_RS02340 or MHUN_RS02345 or MHUN_RS02350 or MHUN_RS02355 or MHUN_RS19240 or MHUN_RS12465 or porA or MHUN_RS12475

8. succinyl-CoA:enzyme N6-(dihydrolipoyl)lysine S-succinyltransferase, EC 2.3.1.61
   dihydrolipoylprotein + succinyl-CoA(5-) ⇌ CoA + [Dihydrolipoyllysine-residue succinyltransferase] S-succinyldihydrolipoyllysine  (intracellular)
   Genes: MHUN_RS00490 or MHUN_RS00495 or MHUN_RS00500 or MHUN_RS00505 or MHUN_RS13750 or MHUN_RS15635 or MHUN_RS15640

9. acetyl-CoA:enzyme N6-(dihydrolipoyl)lysine S-acetyltransferase, EC 2.3.1.12
   dihydrolipoylprotein + acetyl-CoA(4-) ⇌ CoA + [Dihydrolipoyllysine-residue acetyltransferase] S-acetyldihydrolipoyllysine  (intracellular)
   Genes: MHUN_RS13750 or MHUN_RS02340 or MHUN_RS02345 or MHUN_RS02350 or MHUN_RS02355 or MHUN_RS19240 or MHUN_RS12465 or porA or MHUN_RS12475

10. R03270, EC 1.2.4.1
   H(+) + [Dihydrolipoyllysine-residue acetyltransferase] S-acetyldihydrolipoyllysine + Thiamine diphosphate ⇌ 2-Hydroxyethyl-ThPP + Enzyme N6-(lipoyl)lysine  (intracellular)
   Genes: MHUN_RS13750 or MHUN_RS02340 or MHUN_RS02345 or MHUN_RS02350 or MHUN_RS02355 or MHUN_RS19240 or MHUN_RS12465 or porA or MHUN_RS12475

11. pyruvate:thiamin diphosphate acetaldehydetransferase (decarboxylating), EC 1.2.4.1, 2.2.1.6, 4.1.1.1
   H(+) + H(+) + pyruvate + Thiamine diphosphate ⇌ CO(2) + 2-Hydroxyethyl-ThPP  (intracellular)
   Genes: ilvN or ilvB or MHUN_RS13750 or MHUN_RS02340 or MHUN_RS02345 or MHUN_RS02350 or MHUN_RS02355 or MHUN_RS19240 or MHUN_RS12465 or porA or MHUN_RS12475

12. pyruvate:ferredoxin 2-oxidoreductase (CoA-acetylating), EC 1.2.7.-, 1.2.7.1
   H(+) + CO(2) + reduced ferredoxin + acetyl-CoA(4-) ⇌ CoA + oxidized ferredoxin + pyruvate  (intracellular)
   Genes: MHUN_RS02340 or MHUN_RS02345 or MHUN_RS02350 or MHUN_RS02355 or MHUN_RS19240 or MHUN_RS12465 or porA or MHUN_RS12475 or MHUN_RS13750

13. Pyruvate:carbon-dioxide ligase (ADP-forming), EC 6.4.1.1
   pyruvate + ATP + bicarbonate ⇌ H(+) + oxaloacetate + ADP + phosphate  (intracellular)
   Genes: MHUN_RS16635 or MHUN_RS16640 or MetaCyc_GH0L_3236_MONOMER

14. (S)-malate:NAD+ oxidoreductase, EC 1.1.1.299, 1.1.1.37, 1.1.1.38
   H(+) + NADH(2-) + oxaloacetate ⇌ NAD(+) + (S)-malate  (intracellular)
   Genes: MHUN_RS06060 or MHUN_RS12195 or MetaCyc_GH0L_2374_MONOMER

15. (S)-malate hydro-lyase (fumarate-forming), EC 4.2.1.2
   H2O + fumarate(2-) ⇌ (S)-malate  (intracellular)
   Genes: MHUN_RS00480 or MHUN_RS00485 or MetaCyc_GH0L_96_MONOMER

16. ATP:oxaloacetate carboxy-lyase (transphosphorylating;phosphoenolpyruvate-forming), EC 4.1.1.49
   CO(2) + ADP + phosphoenolpyruvate ⇌ ATP + oxaloacetate  (intracellular)
   Genes: ppcA or MetaCyc_GH0L_182_MONOMER

17. GTP:oxaloacetate carboxy-lyase (adding GTP;phosphoenolpyruvate-forming), EC 4.1.1.32
   H(+) + oxaloacetate + GTP ⇌ CO(2) + GDP(2-) + phosphoenolpyruvate  (intracellular)
   Genes: ppcA or MetaCyc_GH0L_182_MONOMER

18. ITP:oxaloacetate carboxy-lyase (adding ITP; phosphoenolpyruvate-forming), EC 4.1.1.32, 4.1.1.49
   H(+) + CO(2) + phosphoenolpyruvate + IDP ⇌ ITP(3-) + oxaloacetate  (intracellular)
   Genes: ppcA

19. Succinate:CoA ligase (IDP-forming), EC 6.2.1.4
   H(+) + phosphate + IDP + succinyl-CoA(5-) ⇌ CoA + succinate(2-) + ITP(3-)  (intracellular)
   Genes: MHUN_RS00510 or sucD

20. Succinate:CoA ligase (ADP-forming), EC 6.2.1.4, 6.2.1.5
   ADP + phosphate + succinyl-CoA(5-) ⇌ CoA + succinate(2-) + ATP  (intracellular)
   Genes: MHUN_RS00510 or sucD

21. Succinate:CoA ligase (GDP-forming), EC 6.2.1.4
   H(+) + CoA + succinate(2-) + GTP ⇌ GDP(2-) + phosphate + succinyl-CoA(5-)  (intracellular)
   Genes: MHUN_RS00510 or sucD

22. Succinate:ubiquinone oxidoreductase, EC 1.3.5.1
   succinate(2-) + Ubiquinone ⇌ Ubiquinol + fumarate(2-)  (intracellular)
   Genes: tfrB or tfrA